Oxidative Phosphorylation in an organism or community that the file does not name
Subsystem of GCF_041226065.1 (pascalaldo/bigg_models_data), a genome-scale metabolic model of an organism or community that the file does not name. It holds 8 reactions and 17 genes.
The model file names no subsystems; reactions are grouped by the subsystem or pathway that their identifiers have in BiGG, VMH, KEGG or MetaCyc, so a group may be only a fragment of its pathway.

reaction | equation | compartment | EC | gene rule | PMID
ATPS4rpp: ATP synthase (four protons for one ATP) (periplasm) | ADP [cytosol] + 4 H+ [periplasm] + Phosphate [cytosol] <=> ATP [cytosol] + H2O [cytosol] + 3 H+ [cytosol] | several | 3.6.3.14 | CLOINNGCF_041226065_14475 or (CLOINNGCF_041226065_14475 and CLOINNGCF_041226065_14480) | -
CA2abc: Calcium transport via ABC system | ATP [cytosol] + Calcium [extracellular space] + H2O [cytosol] => ADP [cytosol] + Calcium [cytosol] + H+ [cytosol] + Phosphate [cytosol] | several | 3.6.3.8 | CLOINNGCF_041226065_10730 or CLOINNGCF_041226065_19040 | -
NO3R1pp: Nitrate reductase (Ubiquinol-8) (periplasm) | 2 H+ [cytosol] + Nitrate [cytosol] + Ubiquinol-8 [cytosol] => H2O [cytosol] + 2 H+ [periplasm] + Nitrite [cytosol] + Ubiquinone-8 [cytosol] | several | - | - | -
NTRIR2x: Nitrite Reductase (NADH) | 5 H+ + 3 NADH + Nitrite => 2 H2O + 3 NAD+ + Ammonium | cytosol | 1.7.1.15, 1.7.1.4 | CLOINNGCF_041226065_02955 or CLOINNGCF_041226065_05105 | -
TRDR: Thioredoxin reductase (NADPH) | H+ + NADPH + Oxidized thioredoxin => NADP+ + Reduced thioredoxin | cytosol | 1.6.4.5, 1.8.1.9 | CLOINNGCF_041226065_02455 or CLOINNGCF_041226065_06340 or CLOINNGCF_041226065_06345 or CLOINNGCF_041226065_07600 or CLOINNGCF_041226065_07885 or CLOINNGCF_041226065_09445 or CLOINNGCF_041226065_09450 or CLOINNGCF_041226065_12440 or CLOINNGCF_041226065_16230 | -
CYTBD2pp: Cytochrome oxidase bd (menaquinol-8: 2 protons) (periplasm) | 2 H+ [cytosol] + Menaquinol 8 [cytosol] + 0.5 O2 [cytosol] => H2O [cytosol] + 2 H+ [periplasm] + Menaquinone 8 [cytosol] | several | - | CLOINNGCF_041226065_14725 | -
NADPHQR3: NADPH Quinone Reductase (Menaquinone-8) | H+ + Menaquinone 8 + NADPH => Menaquinol 8 + NADP+ | cytosol | - | CLOINNGCF_041226065_08270 | -
QMO3: Quinol monooxygenase (menaquinol 8) | Menaquinol 8 + 2 O2 => 2 H+ + Menaquinone 8 + 2 Superoxide anion | cytosol | - | - | -